One subsystem of AGORA 1.03 Rhodococcus erythropolis PR4, a genome-scale metabolic model of Rhodococcus erythropolis PR4: 12 reactions and 12 genes.

1. 1,4-beta-D-Glucan glucohydrolase, EC 3.2.1.21, 3.2.1.74
   cellobiose + H2O => 2 D-glucose  (cytosol)
   Genes: (g.461.peg.2395 or g.461.peg.3079) or g.461.peg.4499

2. beta-glucosidase (methyl-alpha-D-glucoside)
   H2O + alpha-Methyl-D-glucoside <=> D-glucose + methanol  (cytosol)
   Genes: g.461.peg.3079 or g.461.peg.2395

3. beta-glucosidase
   H2O + beta-Methylglucoside <=> D-glucose + methanol  (cytosol)
   Genes: g.461.peg.3079 or g.461.peg.2395

4. 1,4-beta-D-Glucan glucohydrolase, reversible
   cellobiose + H2O <=> 2 beta D-glucose  (cytosol)
   Genes: (g.461.peg.3079 or g.461.peg.2395) or g.461.peg.4499

5. beta-fructofuranosidase, EC 3.2.1.26
   H2O + Sucrose 6-phosphate => D-Fructose + D-Glucose 6-phosphate  (cytosol)

6. alpha,alpha-trehalose-phosphate synthase (UDP-forming), EC 2.4.1.15
   D-Glucose 6-phosphate + UDPglucose => H+ + alpha,alpha-Trehalose 6-phosphate + UDP  (cytosol)
   Genes: g.461.peg.540 or g.461.peg.269

7. trehalose-phosphatase, EC 3.1.3.12
   H2O + alpha,alpha-Trehalose 6-phosphate => phosphate + Trehalose  (cytosol)
   Genes: g.461.peg.2812 or g.461.peg.629 or g.461.peg.3905 or g.461.peg.3620

8. Alpha, Alpha-Trehalase, EC 3.2.1.28
   H2O + Trehalose => 2 D-glucose  (cytosol)

9. glycogen phosphorylase
   Glycogen + phosphate => D-Glucose 1-phosphate  (cytosol)
   Genes: g.461.peg.3456

10. 3 phospho D glyceroyl phosphate alpha D glucose 1 phosphate 6 phosphotransferase
   3-Phospho-D-glyceroyl phosphate + D-Glucose 1-phosphate <=> 3-Phospho-D-glycerate + Alpha-D-Glucose 1,6-bisphosphate  (cytosol)
   Genes: g.461.peg.2052

11. Alpha-Glucosidase, EC 3.2.1.20
   H2O + Maltose => 2 D-glucose  (cytosol)
   Genes: g.461.peg.3138

12. maltose-6-phosphate hydrolase
   H2O + Maltose 6-phosphate => D-Glucose 6-phosphate + D-glucose  (cytosol)

Genes: g.461.peg.2395, g.461.peg.3079, g.461.peg.4499, g.461.peg.2052, g.461.peg.3456, g.461.peg.3138, g.461.peg.2812, g.461.peg.629, g.461.peg.3905, g.461.peg.3620, g.461.peg.540, g.461.peg.269

Subsystem: Starch and sucrose metabolism